Lactobacillus rapi DSM 19907 = JCM 15042 (Tjmoutinho/Lactobacillus): Pyrimidine metabolism
Organism: Lentilactobacillus rapi DSM 19907 = JCM 15042
38 reactions and 50 genes.
The model file names no subsystems; reactions are grouped by the subsystem or pathway that their identifiers have in BiGG, VMH, KEGG or MetaCyc, so a group may be only a fragment of its pathway.

1. ATP:CMP phosphotransferase (rxn00364_c), EC 2.7.4.14, 2.7.4.25
   ATP + CMP + H+ ⇌ ADP + CDP  (cytosol)
   Genes: 1423795_._4_._peg_._389

2. 2'-Deoxycytidine diphosphate:oxidized-thioredoxin 2'-oxidoreductase (rxn06076_c), EC 1.17.4.1
   CDP + trdrd → H2O + dCDP + trdox  (cytosol)
   Genes: (1423795_._4_._peg_._882 or 1423795_._4_._peg_._883) and 1423795_._4_._peg_._2744 and 1423795_._4_._peg_._884

3. ATP:dCMP phosphotransferase (rxn01219_c), EC 2.7.4.14, 2.7.4.25
   ATP + H+ + dCMP ⇌ ADP + dCDP  (cytosol)
   Genes: 1423795_._4_._peg_._389

4. NADPH:oxidized-thioredoxin oxidoreductase (rxn05289_c), EC 1.6.4.5, 1.8.1.9
   NADPH + H+ + trdox ⇌ NADP + trdrd  (cytosol)
   Genes: 1423795_._4_._peg_._1583 or 1423795_._4_._peg_._808

5. 2'-Deoxyuridine 5'-diphosphate:oxidized-thioredoxin 2'-oxidoreductase (rxn06075_c), EC 1.17.4.1
   UDP + trdrd → H2O + dUDP + trdox  (cytosol)
   Genes: (1423795_._4_._peg_._882 or 1423795_._4_._peg_._883) and 1423795_._4_._peg_._2744 and 1423795_._4_._peg_._884

6. ATP:dUMP phosphotransferase (rxn01517_c), EC 2.7.4.4, 2.7.4.9
   ATP + H+ + dUMP ⇌ ADP + dUDP  (cytosol)
   Genes: 1423795_._4_._peg_._548

7. 2'-Deoxyuridine 5'-triphosphate:oxydized-thioredoxin 2'-oxidoreductase (rxn05235_c), EC 1.17.4.2
   CTP + trdrd → H2O + dCTP + trdox  (cytosol)

8. dCMP aminohydrolase (rxn01217_c), EC 3.5.4.12
   H2O + H+ + dCMP → NH3 + dUMP  (cytosol)
   Genes: 1423795_._4_._peg_._3104

9. ATP:deoxyuridine 5'-phosphotransferase (rxn01518_c), EC 2.7.1.21
   ATP + Deoxyuridine ⇌ ADP + H+ + dUMP  (cytosol)
   Genes: 1423795_._4_._peg_._94

10. 5,10-Methylenetetrahydrofolate:dUMP C-methyltransferase (rxn01520_c), EC 2.1.1.45
   5-10-Methylenetetrahydrofolate + dUMP → dTMP + Dihydrofolate  (cytosol)
   Genes: 1423795_._4_._peg_._403 or 1423795_._4_._peg_._405

11. ATP:thymidine 5'-phosphotransferase (rxn01143_c), EC 2.7.1.21
   ATP + Thymidine ⇌ ADP + H+ + dTMP  (cytosol)
   Genes: 1423795_._4_._peg_._94

12. ATP:dTMP phosphotransferase (rxn01513_c), EC 2.7.4.12, 2.7.4.13, 2.7.4.9
   ATP + H+ + dTMP ⇌ ADP + dTDP  (cytosol)
   Genes: 1423795_._4_._peg_._870

13. (S)-Dihydroorotate amidohydrolase (rxn01465_c), EC 3.5.2.3
   H2O + S-Dihydroorotate ⇌ H+ + N-Carbamoyl-L-aspartate  (cytosol)
   Genes: 1423795_._4_._peg_._2194

14. ITP:cytidine 5'-phosphotransferase (rxn00707_c), EC 2.7.1.48
   ITP + Cytidine ⇌ CMP + H+ + IDP  (cytosol)
   Genes: 1423795_._4_._peg_._389

15. ITP:uridine 5'-phosphotransferase (rxn00715_c), EC 2.7.1.48
   ITP + Uridine ⇌ H+ + IDP + UMP  (cytosol)
   Genes: 1423795_._4_._peg_._590

16. GTP:uridine 5'-phosphotransferase (rxn00713_c), EC 2.7.1.48
   GTP + Uridine ⇌ GDP + H+ + UMP  (cytosol)
   Genes: 1423795_._4_._peg_._590

17. ATP:UMP phosphotransferase (rxn00119_c), EC 2.7.4.14, 2.7.4.22, 2.7.4.4
   ATP + H+ + UMP ⇌ ADP + UDP  (cytosol)
   Genes: 1423795_._4_._peg_._1403 or 1423795_._4_._peg_._548

18. ATP:uridine 5'-phosphotransferase (rxn00709_c), EC 2.7.1.48
   ATP + Uridine ⇌ ADP + H+ + UMP  (cytosol)
   Genes: 1423795_._4_._peg_._590

19. GTP:cytidine 5'-phosphotransferase (rxn00369_c), EC 2.7.1.-, 2.7.1.48
   GTP + Cytidine ⇌ GDP + CMP + H+  (cytosol)
   Genes: 1423795_._4_._peg_._590

20. UTP:L-glutamine amido-ligase (ADP-forming) (rxn00412_c), EC 6.3.4.2
   H2O + ATP + L-Glutamine + UTP → ADP + Phosphate + L-Glutamate + CTP + 2 H+  (cytosol)
   Genes: (1423795_._4_._peg_._1487 or 1423795_._4_._peg_._1488 or 1423795_._4_._peg_._1489) or 1423795_._4_._peg_._3863

21. UTP:ammonia ligase(ADP-forming) (rxn00410_c), EC 6.3.4.2
   ATP + NH3 + UTP ⇌ ADP + Phosphate + CTP + 2 H+  (cytosol)
   Genes: (1423795_._4_._peg_._1487 or 1423795_._4_._peg_._1488 or 1423795_._4_._peg_._1489) or 1423795_._4_._peg_._3863

22. 5-Methylcytosine aminohydrolase (rxn01025_c), EC 3.5.4.1
   H2O + H+ + 5-Methylcytosine → NH3 + Thymine  (cytosol)
   Genes: 1423795_._4_._peg_._3166 or 1423795_._4_._peg_._3167

23. hydrogen-carbonate:L-glutamine amido-ligase (ADP-forming, carbamate-phosphorylating) (rxn00414_c), EC 6.3.5.5
   H2O + 2 ATP + L-Glutamine + H2CO3 → 2 ADP + Phosphate + L-Glutamate + 2 H+ + Carbamoylphosphate  (cytosol)
   Genes: (1423795_._4_._peg_._2197 or 1423795_._4_._peg_._459) and (1423795_._4_._peg_._2198 or 1423795_._4_._peg_._2199 or 1423795_._4_._peg_._460)

24. Carbamoyl-phosphate:L-aspartate carbamoyltransferase (rxn01018_c), EC 2.1.3.2
   L-Aspartate + Carbamoylphosphate → Phosphate + H+ + N-Carbamoyl-L-aspartate  (cytosol)
   Genes: 1423795_._4_._peg_._2195

25. ATP:cytidine 5'-phosphotransferase (rxn00365_c), EC 2.7.1.-, 2.7.1.213, 2.7.1.48
   ATP + Cytidine ⇌ ADP + CMP + H+  (cytosol)
   Genes: 1423795_._4_._peg_._590

26. UTP:cytidine 5'-phosphotransferase (rxn00368_c), EC 2.7.1.48
   UTP + Cytidine ⇌ UDP + CMP + H+  (cytosol)
   Genes: 1423795_._4_._peg_._590

27. Deoxycytidine aminohydrolase (rxn01800_c), EC 3.5.4.14, 3.5.4.5
   H2O + H+ + Deoxycytidine → NH3 + Deoxyuridine  (cytosol)
   Genes: 1423795_._4_._peg_._560

28. deoxyuridine:orthophosphate 2-deoxy-D-ribosyltransferase (rxn01799_c), EC 2.4.2.1, 2.4.2.23, 2.4.2.3
   Phosphate + Deoxyuridine ⇌ Uracil + deoxyribose-1-phosphate  (cytosol)
   Genes: (1423795_._4_._peg_._1361 or 1423795_._4_._peg_._1362) or (1423795_._4_._peg_._1357 or 1423795_._4_._peg_._1358 or 1423795_._4_._peg_._1359)

29. uracil hydro-lyase (adding D-ribose 5-phosphate;pseudouridine-5'-phosphate-forming) (rxn00776_c), EC 3.2.-.-, 4.2.1.70
   Uracil + ribose-5-phosphate → H2O + Pseudouridine 5'-phosphate  (cytosol)
   Genes: (1423795_._4_._peg_._3371 or 1423795_._4_._peg_._456 or 1423795_._4_._peg_._457) and (1423795_._4_._peg_._380 or 1423795_._4_._peg_._381)

30. UMP:diphosphate phospho-alpha-D-ribosyltransferase (rxn00711_c), EC 2.4.2.9
   Uracil + PRPP → PPi + H+ + UMP  (cytosol)
   Genes: 1423795_._4_._peg_._100 and 1423795_._4_._peg_._458

31. Uridine:phosphate alpha-D-ribosyltransferase (rxn01366_c), EC 2.4.2.2, 2.4.2.3
   Phosphate + Uridine ⇌ Uracil + Ribose 1-phosphate  (cytosol)
   Genes: 1423795_._4_._peg_._1357 or 1423795_._4_._peg_._1358 or 1423795_._4_._peg_._1359

32. Cytidine:orthophosphate alpha-D-ribosyltransferase (rxn01648_c), EC 2.4.2.2
   Phosphate + Cytidine ⇌ Cytosine + Ribose 1-phosphate  (cytosol)
   Genes: 1423795_._4_._peg_._1357 or 1423795_._4_._peg_._1358 or 1423795_._4_._peg_._1359

33. Cytosine aminohydrolase (rxn00717_c), EC 3.5.4.1
   H2O + H+ + Cytosine → NH3 + Uracil  (cytosol)
   Genes: 1423795_._4_._peg_._3166 or 1423795_._4_._peg_._3167

34. (S)-dihydroorotate:fumarate oxidoreductase (rxn01360_c), EC 1.3.3.1, 1.3.98.1
   O2 + S-Dihydroorotate → H2O2 + Orotate  (cytosol)
   Genes: 1423795_._4_._peg_._1189

35. Orotidine-5'-phosphate:diphosphate phospho-alpha-D-ribosyl-transferase (rxn01362_c), EC 2.4.2.10
   PRPP + Orotate → PPi + H+ + Orotidylic acid  (cytosol)
   Genes: 1423795_._4_._peg_._1188 or 1423795_._4_._peg_._1171

36. orotidine-5'-phosphate carboxy-lyase (UMP-forming) (rxn00710_c), EC 4.1.1.23
   H+ + Orotidylic acid → CO2 + UMP  (cytosol)
   Genes: 1423795_._4_._peg_._1186 or 1423795_._4_._peg_._1187

37. Cytidine aminohydrolase (rxn01368_c), EC 3.5.4.5
   H2O + H+ + Cytidine → NH3 + Uridine  (cytosol)
   Genes: 1423795_._4_._peg_._560

38. dUTP nucleotidohydrolase (rxn01519_c), EC 3.6.1.19, 3.6.1.23
   H2O + dUTP → PPi + 2 H+ + dUMP  (cytosol)
   Genes: (1423795_._4_._peg_._2774 or 1423795_._4_._peg_._2775) or (1423795_._4_._peg_._1240 or 1423795_._4_._peg_._1241)